blankName (saracardoso/Metabolic_Models): Sphingolipid metabolism
Organism: Homo sapiens
120 reactions and 134 genes.

- H+ + palmitoyl-CoA + serine → 3-dehydrosphinganine + CO2 + CoA in the cytosol. MAR00738 (EC 2.3.1.50), encoded by SPTLC1 and SPTLC2 and SPTLC3. PMID 17023427, 9363775, 17331073, 11242114, 10722674, 12704216, 1317856.
- 3-dehydrosphinganine + H+ + NADPH → NADP+ + sphinganine in the cytosol. MAR00741 (EC 1.1.1.102), encoded by KDSR. PMID 15328338, 1317856.
- ATP + sphinganine → ADP + H+ + sphinganine-1-phosphate in the cytosol. MAR00744 (EC 2.7.1.91), encoded by SPHK2 or DBP or SPHK1. PMID 10947957, 10751414, 10802064, 11410609, 2061324.
- H2O + sphinganine-1-phosphate → Pi + sphinganine in the cytosol. MAR00746 (EC 3.1.3.4), encoded by PLPP1 or LPIN2 or LPIN3 or LPIN1 or PLPP2 or PLPP3. PMID 12411432, 12815058, 7575445. Closed in the default model.
- sphinganine + acyl-CoA pool → CoA + dihydroceramide pool + H+ in the cytosol. MAR00750 (EC 2.3.1.24), encoded by CERS4 or CERS5 or CERS2 or CERS3 or CERS6 or CERS1. PMID 16793762, 16100120, 18165233, 1317856, 9655376. Closed in the default model.
- dihydroceramide pool + H2O ⇌ sphinganine + fatty acid pool in the cytosol. MAR00753 (EC 3.5.1.23), encoded by ACER3 or ASAH1 or ACER1 or ACER2 or ASAH2. PMID 12133002, 4475632, 5810070.
- dihydroceramide pool + H+ + NADPH + O2 → ceramide pool + 2 H2O + NADP+ in the cytosol. MAR00754 (EC 1.14.-.-), encoded by DEGS1 or DEGS2. PMID 11937514, 9188692, 16137923, 9312549, 9677340, 8449895, 10880336, 10722759, 11937514, 8449895, 11937514, 10722759, 11937514, 8449895, 10880336, 10722759, 10880336. Closed in the default model.
- ceramide pool + PC-LD pool → 1,2-diacylglycerol-LD-PC pool + SM pool in the cytosol. MAR00736 (EC 2.7.8.27), encoded by SGMS2 or SGMS1. PMID 17449912, 14685263, 19233134, 4339164, 4817756, 17982138.
- H2O + SM pool → ceramide pool + H+ + phosphocholine in the cytosol. MAR00795 (EC 3.1.4.12), encoded by SMPD3 or SMPD2 or SMPD4 or SMPD1 or ENPP7. PMID 10823942, 12885774, 37279. Closed in the default model.
- ceramide pool + CoA + H+ → sphingosine + acyl-CoA pool in the cytosol. MAR00758 (EC 2.3.1.24), encoded by CERS4 or CERS5 or CERS2 or CERS3 or CERS6 or CERS1. PMID 17713573, 1317856, 9655376.
- ATP + sphingosine → ADP + H+ + sphingosine-1-phosphate in the cytosol. MAR00773 (EC 2.7.1.91), encoded by SPHK2 or DBP or SPHK1. PMID 10947957, 10751414, 10802064, 11410609, 2061324.
- H2O + sphingosine-1-phosphate → Pi + sphingosine in the cytosol. MAR00775 (EC 3.1.3.4), encoded by PLPP1 or LPIN2 or LPIN3 or LPIN1 or PLPP2 or PLPP3. PMID 9705349. Closed in the default model.
- sphingosine-1-phosphate → ethanolamine-phosphate + hexadecenal in the cytosol. MAR00779 (EC 4.1.2.27), encoded by SGPL1. PMID 18558101, 11018465, 2061324, 5432798. Closed in the default model.
- ethanolamine-phosphate + hexadecanal → sphinganine-1-phosphate in the cytosol. MAR00748 (EC 4.1.2.27), encoded by SGPL1. PMID 8558101, 11018465, 2061324, 5432798. Closed in the default model.
- H+ + hexadecenal + NADPH → hexadecanal + NADP+ in the cytosol. MAR00781 (EC 1.3.1.27), no gene assigned. Closed in the default model.
- ATP + ceramide pool → ADP + ceramide-1P pool + H+ in the cytosol. MAR00760 (EC 2.7.1.138), encoded by CERK. PMID 11956206.
- ceramide-1P pool + H2O → ceramide pool + Pi in the cytosol. MAR00767 (EC 3.1.3.4), encoded by PLPP1 or LPIN2 or PLPPR2 or PLPPR4 or PLPPR3 or LPIN3 or LPIN1 or PLPP2 or PLPP5 or PLPP3 or PLPP4. PMID 8403799. Closed in the default model.
- ceramide pool + UDP-glucose → glucosylceramide pool + H+ + UDP in the cytosol. MAR00761 (EC 2.4.1.80), encoded by UGCG. PMID 10856719.
- glucosylceramide pool + H2O → ceramide pool + glucose in the cytosol. MAR00762 (EC 3.2.1.45), encoded by GBA2 or GBA1 or GBA3. PMID 12133002, 4475632, 5810070. Closed in the default model.
- ceramide pool [extracellular] ⇌ ceramide pool [cytosol]. Ceramide Diffusion, no gene assigned.
- H2O + SM pool → sphingosylphosphorylcholine + fatty acid pool in the cytosol. MAR08245, no gene assigned. Closed in the default model.
- H2O + sphingosylphosphorylcholine → H+ + phosphocholine + sphingosine in the cytosol. MAR08246 (EC 3.1.4.12), encoded by SMPD3 or SMPD2 or SMPD4 or SMPD1 or ENPP7. Closed in the default model.
- dihydroceramide pool + NADP+ → ceramide pool + H+ + NADPH in the cytosol. MAR08219, encoded by DEGS1 or DEGS2. Closed in the default model.
- dihydroceramide pool + FAD → ceramide pool + FADH2 in the cytosol. MAR08220, encoded by DEGS1 or DEGS2. Closed in the default model.
- dihydroceramide pool + H+ + NADH + O2 → ceramide pool + 2 H2O + NAD+ in the cytosol. RE2675C, no gene assigned. PMID 10722759, 10880336, 11937514, 8449895.
- CDP-choline + ceramide pool → CMP + H+ + SM pool in the endoplasmic reticulum. MAR00763 (EC 2.7.8.3), no gene assigned. PMID 10856719, 13610834. Closed in the default model.
- H2O + sphingosine-1-phosphate → Pi + sphingosine in the extracellular. MAR00783 (EC 3.1.3.4), encoded by PLPP1 or PLPP2 or PLPP3. PMID 9705349. Closed in the default model.
- glucosylceramide pool + UDP-galactose → H+ + LacCer pool + UDP in the Golgi apparatus. MAR08147 (EC 2.4.1.-), encoded by B3GNT3.
- LacCer pool + UDP-galactose → globotriaosylceramide + H+ + UDP in the Golgi apparatus. MAR08148 (EC 2.4.1.228), encoded by A4GALT.
- globotriaosylceramide + UDP-N-acetyl-D-galactosamine → globoside + H+ + UDP in the Golgi apparatus. MAR08149 (EC 2.4.1.79), encoded by B3GALNT1.
- globoside + UDP-galactose → galactosylgloboside + H+ + UDP in the Golgi apparatus. MAR08150 (EC 2.4.1.-), encoded by B3GALT5.
- galactosylgloboside + UDP-N-acetylglucosamine → glcnac-gal-globoside + H+ + UDP in the Golgi apparatus. MAR08151 (EC 2.4.1.-), encoded by B3GNT3. Closed in the default model.
- glcnac-gal-globoside + UDP-galactose → gal-glcnac-gal-globoside + H+ + UDP in the Golgi apparatus. MAR08152 (EC 2.4.1.-), encoded by B3GNT3. Closed in the default model.
- CMP-N-acetylneuraminate + galactosylgloboside → CMP + H+ + sialyl-galactosylgloboside in the Golgi apparatus. MAR08155 (EC 2.4.99.4), encoded by ST3GAL1 or ST3GAL4 or ST3GAL2.
- CMP-N-acetylneuraminate + sialyl-galactosylgloboside → CMP + H+ + sialyl(1,3)-sialyl(2,6)-galactosylgloboside in the Golgi apparatus. MAR08156 (EC 2.4.99.-), encoded by ST6GALNAC2. Closed in the default model.
- CMP-N-acetylneuraminate + sialyl-galactosylgloboside → CMP + H+ + sialyl(2,3)-sialyl(2,6)-galactosylgloboside in the Golgi apparatus. MAR08159 (EC 2.4.99.-), encoded by ST6GALNAC2. Closed in the default model.
- CMP-N-acetylneuraminate + sialyl-galactosylgloboside → CMP + disialylgalactosylgloboside + H+ in the Golgi apparatus. MAR08162 (EC 2.4.99.8), encoded by ST8SIA1.
- galactosylgloboside + GDP-L-fucose → fucosyl-galactosylgloboside + GDP + H+ in the Golgi apparatus. MAR08221 (EC 2.4.1.69), encoded by FUT1 or FUT2. Closed in the default model.
- globoside + N-acetylgalactosamine → beta-GalNAc-globoside + H2O in the Golgi apparatus. MAR08194 (EC 2.4.1.-), encoded by B3GNT3. Closed in the default model.
- globoside + UDP-N-acetyl-D-galactosamine → alpha-GalNAc-globoside + H+ + UDP in the Golgi apparatus. MAR08198 (EC 2.4.1.88), encoded by GBGT1. Closed in the default model.
- globotriaosylceramide + UDP-galactose → galthcrm heparan sulfate + H+ + UDP in the Golgi apparatus. MAR08249 (EC 2.4.1.-), encoded by B3GNT3. Closed in the default model.
- galthcrm heparan sulfate + UDP-galactose → galgalthcrm heparan sulfate + H+ + UDP in the Golgi apparatus. MAR08250 (EC 2.4.1.-), encoded by B3GNT3. Closed in the default model.
- galgalthcrm heparan sulfate + UDP-galactose → galgalgalthcrm heparan sulfate + H+ + UDP in the Golgi apparatus. MAR08251 (EC 2.4.1.-), encoded by B3GNT3. Closed in the default model.
- LacCer pool + UDP-N-acetyl-D-galactosamine → GA2 + H+ + UDP in the Golgi apparatus. MAR08165 (EC 2.4.1.92), encoded by B4GALNT1. Closed in the default model.
- GA2 + UDP-galactose → GA1 + H+ + UDP in the Golgi apparatus. MAR08166 (EC 2.4.1.62), encoded by B3GALT4.
- CMP-N-acetylneuraminate + GA1 → CMP + GM1b + H+ in the Golgi apparatus. MAR08167 (EC 2.4.99.4), encoded by ST3GAL1 or ST3GAL4 or ST3GAL2.
- CMP-N-acetylneuraminate + GM1b → CMP + GD1alpha + H+ in the Golgi apparatus. MAR08168 (EC 2.4.99.-, 2.4.99.7), encoded by ST6GALNAC5 or ST6GALNAC4 or ST6GALNAC6 or ST6GALNAC3. Closed in the default model.
- CMP-N-acetylneuraminate + GD1alpha → CMP + GT1aalpha + H+ in the Golgi apparatus. MAR08169 (EC 2.4.99.-), encoded by ST6GALNAC2. Closed in the default model.
- CMP-N-acetylneuraminate + GT1aalpha → CMP + GQ1balpha + H+ in the Golgi apparatus. MAR08170 (EC 2.4.99.-), encoded by ST6GALNAC2.
- CMP-N-acetylneuraminate + GM1b → CMP + GD1c + H+ in the Golgi apparatus. MAR08171 (EC 2.4.99.-), encoded by ST8SIA5. PMID 9199191.
- CMP-N-acetylneuraminate + GA2 → CMP + GM2alpha + H+ in the Golgi apparatus. MAR08172 (EC 2.4.99.-), encoded by ST6GALNAC2. Closed in the default model.
- GM2alpha + UDP-galactose → GM1alpha + H+ + UDP in the Golgi apparatus. MAR08173 (EC 2.4.1.-), encoded by B3GNT3. Closed in the default model.
- CMP-N-acetylneuraminate + GM1alpha → CMP + GD1beta + H+ in the Golgi apparatus. MAR08174 (EC 2.4.99.-), encoded by ST6GALNAC2. Closed in the default model.
- CMP-N-acetylneuraminate + LacCer pool → CMP + GM3 + H+ in the Golgi apparatus. MAR08184 (EC 2.4.99.9), encoded by ST3GAL5.
- CMP-N-acetylneuraminate + GM3 → CMP + GD3 + H+ in the Golgi apparatus. MAR08179, encoded by ST8SIA1.
- CMP-N-acetylneuraminate + GD3 → CMP + GT3 + H+ in the Golgi apparatus. MAR08180 (EC 2.4.99.-), encoded by ST8SIA5. PMID 9199191. Closed in the default model.
- GT3 + UDP-N-acetyl-D-galactosamine → GT2 + H+ + UDP in the Golgi apparatus. MAR08192 (EC 2.4.1.92), encoded by B4GALNT1. Closed in the default model.
- GT2 + UDP-galactose → GT1c + H+ + UDP in the Golgi apparatus. MAR08187 (EC 2.4.1.62), encoded by B3GALT4. Closed in the default model.
- CMP-N-acetylneuraminate + GT1c → CMP + GQ1c + H+ in the Golgi apparatus. MAR08176 (EC 2.4.99.-), encoded by ST6GALNAC2. Closed in the default model.
- CMP-N-acetylneuraminate + GQ1c → CMP + GP1c + H+ in the Golgi apparatus. MAR08177 (EC 2.4.99.-), encoded by ST8SIA5. PMID 1606358. Closed in the default model.
- CMP-N-acetylneuraminate + GQ1c → CMP + GP1calpha + H+ in the Golgi apparatus. MAR08183 (EC 2.4.99.-), encoded by ST8SIA5. Closed in the default model.
- acetyl-CoA + GT3 → 9-O-acetylated-GT3 + CoA in the Golgi apparatus. MAR08228, encoded by SLC33A1. Closed in the default model.
- GD3 + UDP-N-acetyl-D-galactosamine → GD2 + H+ + UDP in the Golgi apparatus. MAR08191 (EC 2.4.1.92), encoded by B4GALNT1.
- GD2 + UDP-galactose → GD1b + H+ + UDP in the Golgi apparatus. MAR08186 (EC 2.4.1.62), encoded by B3GALT4.
- CMP-N-acetylneuraminate + GD1b → CMP + GT1b + H+ in the Golgi apparatus. MAR08189 (EC 2.4.99.4), encoded by ST3GAL1 or ST3GAL4 or ST3GAL2.
- CMP-N-acetylneuraminate + GT1b → CMP + GQ1balpha + H+ in the Golgi apparatus. MAR08178 (EC 2.4.99.-), encoded by ST6GALNAC6.
- CMP-N-acetylneuraminate + GT1b → CMP + GQ1b + H+ in the Golgi apparatus. MAR08181 (EC 2.4.99.-), encoded by ST8SIA5. PMID 9199191. Closed in the default model.
- acetyl-CoA + GD3 → 9-O-acetylated-GD3 + CoA in the Golgi apparatus. MAR08226, encoded by SLC33A1. Closed in the default model.
- GM3 + UDP-N-acetyl-D-galactosamine → GM2 + H+ + UDP in the Golgi apparatus. MAR08190 (EC 2.4.1.92), encoded by B4GALNT1. Closed in the default model.
- GM2 + UDP-galactose → GM1 + H+ + UDP in the Golgi apparatus. MAR08185 (EC 2.4.1.62), encoded by B3GALT4.
- CMP-N-acetylneuraminate + GM1 → CMP + GD1a + H+ in the Golgi apparatus. MAR08188 (EC 2.4.99.4), encoded by ST3GAL1 or ST3GAL4 or ST3GAL2.
- CMP-N-acetylneuraminate + GD1a → CMP + GT1aalpha + H+ in the Golgi apparatus. MAR08175 (EC 2.4.99.-), encoded by ST6GALNAC6.
- CMP-N-acetylneuraminate + GD1a → CMP + GT1a + H+ in the Golgi apparatus. MAR08182 (EC 2.4.99.-), encoded by ST8SIA5. PMID 9199191. Closed in the default model.
- beta-GalNAc-globoside + H+ + UDP → globoside + UDP-N-acetyl-D-galactosamine in the lysosome. MAR08197, no gene assigned. Closed in the default model.
- alpha-GalNAc-globoside + H+ + UDP → globoside + UDP-N-acetyl-D-galactosamine in the lysosome. MAR08201 (EC 3.2.1.49), encoded by NAGA. Closed in the default model.
- H2O + LacCer pool → galactose + glucosylceramide pool in the lysosome. MAR00786 (EC 3.2.1.23), encoded by LCT and GLB1L and GLB1 and TMPPE. Closed in the default model.
- D-galactosyl-N-acylsphingosine + PAPS → H+ + PAP + sulfatide galactocerebroside in the Golgi apparatus. MAR08206 (EC 2.8.2.11), encoded by GAL3ST1. Closed in the default model.
- H2O + sulfatide galactocerebroside → D-galactosyl-N-acylsphingosine + H+ + sulfate in the lysosome. MAR08209, encoded by ARSA. Closed in the default model.
- D-galactosyl-N-acylsphingosine + H2O → ceramide pool + galactose in the lysosome. MAR08210 (EC 3.2.1.46), encoded by GALC.
- ceramide pool + H2O → sphingosine + fatty acid pool in the lysosome. MAR08211, encoded by ASAH1.
- digalactosylceramide + PAPS → digalactosylceramidesulfate + H+ + PAP in the Golgi apparatus. MAR08212 (EC 2.8.2.11), encoded by GAL3ST1. Closed in the default model.
- digalactosylceramide + H2O → D-galactosyl-N-acylsphingosine + galactose in the lysosome. MAR08217 (EC 3.2.1.22), encoded by GLA. Closed in the default model.
- acetyl-CoA + GD3 → 9-O-acetylated-GD3 + CoA in the cytosol. MAR08224, encoded by SLC33A1. Closed in the default model.
- acetyl-CoA + GT3 → 9-O-acetylated-GT3 + CoA in the cytosol. MAR08227, encoded by SLC33A1. Closed in the default model.
- H2O + sphinganine-1-phosphate → Pi + sphinganine in the endoplasmic reticulum. MAR08233 (EC 3.1.3.-), encoded by SGPP1. Closed in the default model.
- H2O + sphingosine-1-phosphate → Pi + sphingosine in the endoplasmic reticulum. MAR08235 (EC 3.1.3.-), encoded by SGPP1. Closed in the default model.
- H2O + sphingosine-1-phosphate → ethanolamine-phosphate + H+ + palmitate in the endoplasmic reticulum. MAR08238 (EC 4.1.2.27), encoded by SGPL1. Closed in the default model.
- ceramide pool + UDP-glucose → glucosylceramide pool + H+ + UDP in the endoplasmic reticulum. MAR08248 (EC 2.4.1.80), encoded by UGCG.
- glucosylceramide pool + UDP-galactose → H+ + LacCer pool + UDP in the endoplasmic reticulum. MAR00765 (EC 2.4.1.-), encoded by GLT8D1 or B4GALT7 or PIGV or PIGB or POMGNT1 or B4GALT1 or UGGT2 or GALNTL5 or GALNT7 or B4GALT2 or A4GNT or B4GALT6 or PIGZ or GLT8D2 or B4GALT4 or GCNT7 or STT3A or UGGT1 or B4GALNT3 or PIGM or OGT or GBGT1 or B3GNT7 or B4GALT5 or B4GALT3 or B3GALT2 or B3GALNT2 or POGLUT1 or STT3B or B4GALNT2 or MGAT5B or B3GNT2 or B3GALT1 or FUT9 or POFUT3 or QTGAL or B3GNT4 or B3GNT5 or B3GNT8 or B3GNT3 or FUT7 or B4GALNT4 or B3GALT5 or B3GLCT or ALG1L1P or FUT4 or POFUT4 or B3GNT6 or GLT6D1 or MGAT4D or B3GNT9 or ALG1L2. PMID 10856719.
- UDP-N-acetyl-D-galactosamine + Galactosyl Glucosyl Ceramide → GA2 + H+ + UDP in the Golgi apparatus. Beta-1, 4 N-Acetylgalactosaminyltransferase (EC 2.4.1.92), encoded by B4GALNT1. PMID 1601877, 8702839.
- H2O + Ganglioside Gm1 → galactose + GM2 in the lysosome. Beta-Galactosidase, Lysosomal, encoded by CTSA or GALNS or GLB1 or GM2A or PSAP or NEU1. Closed in the default model.
- GM2 + H2O → GM3 + N-acetylgalactosamine in the lysosome. Hexosaminidase A, Lysosomal, encoded by HEXB and GM2A and HEXA.
- GM3 + H2O → N-acetylneuraminate + Galactosyl Glucosyl Ceramide in the lysosome. Sialidase, Lysosomal (Neu1), encoded by CTSA and GALNS and GLB1 and NEU1.
- H2O + GA1 → galactose + GA2 in the lysosome. Beta-Galactosidase, Lysosomal, encoded by CTSA or GALNS or GLB1 or GM2A or PSAP or NEU1.
- H2O + GA2 → N-acetylgalactosamine + Galactosyl Glucosyl Ceramide in the lysosome. Hexosaminidase A;Lysosomal Or Hexosaminidase B;Lysosomal, encoded by (HEXB and GM2A and HEXA) or (HEXB and GM2A).
- H2O + GD1b → galactose + GD2 in the lysosome. Beta-Galactosidase, Lysosomal, encoded by GLB1.
- H2O + GD2 → N-acetylgalactosamine + GD3 in the lysosome. Hexosaminidase A, Lysosomal, encoded by HEXB and HEXA.
- globotriaosylceramide + H2O → galactose + Galactosyl Glucosyl Ceramide in the lysosome. Alpha-Galactosidase, Lysosomal, encoded by GLA and PSAP.
- GD1a + H2O → N-acetylneuraminate + Ganglioside Gm1 in the cytosol. Sialidase, Cytosol (Neu2), encoded by NEU2.
- H2O + Ganglioside Gm1 → GA1 + N-acetylneuraminate in the cytosol. Sialidase, Cytosol (Neu2), encoded by NEU2.
- GD1b + H2O → N-acetylneuraminate + Ganglioside Gm1 in the cytosol. Sialidase, Cytosol (Neu2), encoded by NEU2. Closed in the default model.
- GD1c + H2O → N-acetylneuraminate + GM1b in the extracellular. Sialidase, Plasma Membrane (Neu3), no gene assigned.
- H2O + GM1b → N-acetylneuraminate + GA1 in the extracellular. Sialidase, Plasma Membrane (Neu3), encoded by NEU3.
- H2O + GD1a → N-acetylneuraminate + Ganglioside Gm1 in the extracellular. Sialidase, Plasma Membrane (Neu3), encoded by NEU3.
- GQ1b + H2O → N-acetylneuraminate + GT1b in the extracellular. Sialidase, Plasma Membrane (Neu3), encoded by NEU3.
- H2O + GT1b → N-acetylneuraminate + GD1b in the extracellular. Sialidase, Plasma Membrane (Neu3), encoded by NEU3.
- H2O + GD1b → N-acetylneuraminate + Ganglioside Gm1 in the extracellular. Sialidase, Plasma Membrane (Neu3), encoded by NEU3.
- H2O + GD2 → GM2 + N-acetylneuraminate in the extracellular. Sialidase, Plasma Membrane (Neu3), encoded by NEU3.
- H2O + GM2 → N-acetylgalactosamine + GM3 in the extracellular. Hexosaminidase A, Plasma Membrane, encoded by HEXB and GM2A and HEXA.
- H2O + GM3 → N-acetylneuraminate + Galactosyl Glucosyl Ceramide in the extracellular. Sialidase, Plasma Membrane (Neu3), encoded by NEU3.
- H2O + Galactosyl Glucosyl Ceramide → galactose + glucosylceramide pool in the extracellular. Beta-Galactosidase, Plasma Membrane, encoded by GLB1. Closed in the default model.
- galactose + glucosylceramide pool → H2O + LacCer pool in the extracellular. MAR00766 (EC 3.2.1.23), encoded by LCT or GLB1L or GLB1. PMID 12133002, 4475632, 5810070. Closed in the default model.
- glucosylceramide pool + H2O → glucose + ceramide pool in the extracellular. Beta-Glucosidase, Plasma Membrane (Gba2), encoded by GBA2. Closed in the default model.
- PC-LD pool + ceramide pool → SM pool + 1,2-diacylglycerol-LD-PC pool in the extracellular. Sphingomyelin Synthase 2, encoded by SGMS2. Closed in the default model.
- GM3 + CMP-N-acetylneuraminate → CMP + H+ + GD3 in the extracellular. Alpha-N-Acetylneuraminate Alpha-2, 8-Sialyltransferase, encoded by ST8SIA4.
- H2O + GD3 → N-acetylneuraminate + GM3 in the extracellular. Sialidase, Plasma Membrane (Neu3), encoded by NEU3.
- ceramide pool + PC-LD pool → SM pool + 1,2-diacylglycerol-LD-PC pool in the Golgi apparatus. MAR00735 (EC 2.7.8.27), encoded by SGMS2 or SGMS1. PMID 17449912, 14976195, 14685263, 4339164, 4817756.
- H2O + SM pool → ceramide pool + H+ + phosphocholine in the Golgi apparatus. MAR08242 (EC 3.1.4.12), encoded by SMPD3.
- ceramide pool + PC-LD pool → SM pool + 1,2-diacylglycerol-LD-PC pool in the nucleus. Sphingomyelin Synthase, no gene assigned.
- H2O + SM pool → H+ + ceramide pool + phosphocholine in the nucleus. Neutral Sphingomyelinase, encoded by SMPD3.

Genes: SGMS2, SGMS1, SPTLC1, SPTLC2, SPTLC3, KDSR, SPHK2, DBP, SPHK1, PLPP1, LPIN2, LPIN3, LPIN1, PLPP2, PLPP3, SGPL1, CERS4, CERS5, CERS2, CERS3, CERS6, CERS1, ACER3, ASAH1, ACER1, ACER2, ASAH2, DEGS1, DEGS2, CERK, UGCG, GBA2, GBA1, GBA3, GLT8D1, B4GALT7, PIGV, PIGB, POMGNT1, B4GALT1, UGGT2, GALNTL5, GALNT7, B4GALT2, A4GNT, B4GALT6, PIGZ, GLT8D2, B4GALT4, GCNT7, STT3A, UGGT1, B4GALNT3, PIGM, OGT, GBGT1, B3GNT7, B4GALT5, B4GALT3, B3GALT2, B3GALNT2, POGLUT1, STT3B, B4GALNT2, MGAT5B, B3GNT2, B3GALT1, FUT9, POFUT3, QTGAL, B3GNT4, B3GNT5, B3GNT8, B3GNT3, FUT7, B4GALNT4, B3GALT5, B3GLCT, ALG1L1P, FUT4, POFUT4, B3GNT6, GLT6D1, MGAT4D, B3GNT9, ALG1L2, LCT, GLB1L, GLB1, PLPPR2, PLPPR4, PLPPR3, PLPP5, PLPP4, SMPD3, SMPD2, SMPD4, SMPD1, ENPP7, A4GALT, B3GALNT1, ST3GAL1, ST3GAL4, ST3GAL2, ST6GALNAC2, ST8SIA1, B4GALNT1, B3GALT4, ST6GALNAC5, ST6GALNAC4, ST6GALNAC6, ST6GALNAC3, ST8SIA5, ST3GAL5, NAGA, TMPPE, GAL3ST1, ARSA, GALC, GLA, FUT1, FUT2, SLC33A1, SGPP1, CTSA, GALNS, GM2A, PSAP, NEU1, HEXB, HEXA, NEU2, NEU3, ST8SIA4